Peptidoglycan biosynthesis in Gardnerella vaginalis
Subsystem of 2702.93 (emmamglass/Gardnerella_Pangenome), a genome-scale metabolic model of Gardnerella vaginalis. It holds 7 reactions and 12 genes.
The model file names no subsystems; reactions are grouped by the subsystem or pathway that their identifiers have in BiGG, VMH, KEGG or MetaCyc, so a group may be only a fragment of its pathway.
Gene identifiers with a prefix, such as avc:NCTC10951_01946, appear to be sequence matches in KEGG and can belong to other species.

reaction | equation | compartment | EC | gene rule | PMID
rxn03901_c: Undecaprenyl-diphosphate phosphohydrolase | Bactoprenyl diphosphate + H2O => Undecaprenylphosphate + Phosphate + 2 H+ | cytosol | 3.6.1.27 | avc:NCTC10951_01946 or bsb:Bresu_0183 | -
rxn03903_c: Udpmurac(Oyl-L-Ala-D-Gamma-Glu-L-Lys-D-Ala-D-Ala):Undecaprenyl-Phosphate Phospho-N-Acetylmuramoyl-Pentapeptide-Transferase | UDPMurAc(oyl-L-Ala-D-gamma-Glu-L-Lys-D-Ala-D-Ala) + Undecaprenylphosphate <=> MurAc(oyl-L-Ala-D-gamma-Glu-L-Lys-D-Ala-D-Ala)-diphospho- undecaprenol + UMP | cytosol | 2.7.8.13 | sij:SCIP_0877 | -
rxn03904_c: Udp-N-Acetylmuramoyl-L-Alanyl-Gamma-D-Glutamyl-Meso-2,6-Diaminopimeloyl-D-Alanyl-D-Alanine:Undecaprenyl-Phosphate Phospho-N-Acetylmuramoyl-Pentapeptide-Transferase | Undecaprenylphosphate + UDP-N-acetylmuramoyl-L-alanyl-D-glutamyl-6-carboxy-L-lysyl-D-alanyl- D-alanine <=> UMP + Undecaprenyl-diphospho-N-acetylmuramoyl-L-alanyl-D-glutamyl-meso-2-6-diaminopimeloyl-D-alanyl-D-alanine | cytosol | 2.7.8.13 | sij:SCIP_0877 | -
rxn03408_c: Udp-N-Acetyl-D-Glucosamine:Undecaprenyl-Diphospho-N-Acetylmuramoyl-L-Alanyl-Gamma-D-Glutamyl-Meso-2,6-Diaminopimeloyl-D-Alanyl-D-Alanine 4-Beta-N-Acetylglucosaminlytransferase | Undecaprenyl-diphospho-N-acetylmuramoyl-L-alanyl-D-glutamyl-meso-2-6-diaminopimeloyl-D-alanyl-D-alanine + UDP-N-acetylglucosamine <=> Undecaprenyl-diphospho-N-acetylmuramoyl--N-acetylglucosamine-L-ala-D-glu-meso-2-6-diaminopimeloyl-D-ala-D-ala + UDP | cytosol | 2.4.1.227 | bact:AB656_00985 or lxy:O159_16300 | -
rxn03933_c: Udp-N-Acetyl-D-Glucosamine:N-Acetyl-Alpha-D-Muramyl(Oyl-L-Ala-Gamma-D-Glu-L-Lys-D-Ala-D-Ala)-Diphosphoundecaprenol 4-Beta-N-Acetylglucosaminlytransferase | MurAc(oyl-L-Ala-D-gamma-Glu-L-Lys-D-Ala-D-Ala)-diphospho- undecaprenol + UDP-N-acetylglucosamine <=> Undecaprenyl-diphospho-N-acetylmuramoyl-(N-acetylglucosamine)-L-alanyl-gamma-D-glutamyl-L-lysyl-D-alanyl-D-alanine + UDP | cytosol | 2.4.1.227 | bact:AB656_00985 or lxy:O159_16300 | -
rxn03140_c: Udp-N-Acetylmuramoyl-L-Alanyl-D-Glutamyl-L-Lysine:Alanyl-D-Alanine Ligase (Adp-Forming) | UDP-N-acetylmuramoyl-L-alanyl-D-glutamyl-L-lysine + ATP + Ala-Ala <=> UDP-N-acetylmuramoyl-L-alanyl-D-glutamyl-L-lysyl-D-alanyl-D-alanine + ADP + Phosphate + H+ | cytosol | 6.3.2.10 | pdo:PSDT_0634 or slac:SKTS_14590 | -
rxn06718_c: [Poly-N-Acetyl-D-Glucosaminyl-(1->4)-(N-Acetyl-D-Muramoylpentapeptide)]-Diphosphoundecaprenol:[N-Acetyl-D-Glucosaminyl-(1->4)-N-Acetyl-D-Muramoylpentapeptide]-Diphosphoundecaprenol Polysaccharidetransferase | Bactoprenyl diphosphate => Undecaprenyl-diphospho-N-acetylmuramoyl--N-acetylglucosamine-L-ala-D-glu-meso-2-6-diaminopimeloyl-D-ala-D-ala | cytosol | 2.4.1.129 | bbp:BBPR_0104 or mmaa:FR932_04695 or kak:Kalk_16375 or cpy:Cphy_1337 or rub:GBA63_00140 | -

Genes: avc:NCTC10951_01946, bsb:Bresu_0183, pdo:PSDT_0634, slac:SKTS_14590, bbp:BBPR_0104, mmaa:FR932_04695, kak:Kalk_16375, cpy:Cphy_1337, rub:GBA63_00140, bact:AB656_00985, lxy:O159_16300, sij:SCIP_0877